Cardiolipin Biosynthesis CL(18:2(9Z,12Z)/16:0/18:1(9Z)/22:5(4Z,7Z,10Z,13Z,16Z)) (SMP0656699)

Organism: Rattus norvegicus
Category: Metabolite Pathway / Metabolic
Propagated by homology from SMP0216892

Summary:
Cardiolipin (CL) is an important component of the inner mitochondrial membrane where it constitutes about 20% of the total lipid composition. It is essential for the optimal function of numerous enzymes that are involved in mitochondrial energy metabolism (Wikipedia). Cardiolipin biosynthesis occurs mainly in the mitochondria, but there also exists an alternative synthesis route for CDP-diacylglycerol that takes place in the endoplasmic reticulum. This second route may supplement this pathway. All membrane-localized enzymes are coloured dark green in the image. First, dihydroxyacetone phosphate (or glycerone phosphate) from glycolysis is used by the cytosolic enzyme glycerol-3-phosphate dehydrogenase [NAD(+)] to synthesize sn-glycerol 3-phosphate. Second, the mitochondrial outer membrane enzyme glycerol-3-phosphate acyltransferase esterifies an acyl-group to the sn-1 position of sn-glycerol 3-phosphate to form 1-acyl-sn-glycerol 3-phosphate (lysophosphatidic acid or LPA). Third, the enzyme 1-acyl-sn-glycerol-3-phosphate acyltransferase converts LPA into phosphatidic acid (PA or 1,2-diacyl-sn-glycerol 3-phosphate) by esterifying an acyl-group to the sn-2 position of the glycerol backbone. PA is then transferred to the inner mitochondrial membrane to continue cardiolipin synthesis. Fourth, magnesium-dependent phosphatidate cytidylyltransferase catalyzes the conversion of PA into CDP-diacylglycerol. Fifth, CDP-diacylglycerol--glycerol-3-phosphate 3-phosphatidyltransferase synthesizes phosphatidylglycerophosphate (PGP). Sixth, phosphatidylglycerophosphatase and protein-tyrosine phosphatase dephosphorylates PGP to form phosphatidylglycerol (PG). Last, cardiolipin synthase catalyzes the synthesis of cardiolipin by transferring a phosphatidyl group from a second CDP-diacylglycerol to PG. It requires a divalent metal cation cofactor.

References:
PMID 15057822, PMID 22673903, PMID 15489334, PMID 15632090